4-aminobutanoate degradation III in an organism or community that the file does not name
Subsystem of Rectum.out.p_ctg.gfa.seq.fa.len.linear.fa.bin.1402 (ParkinsonLab/ChickenGIT_modeling), a genome-scale metabolic model of an organism or community that the file does not name. It holds 4 reactions and 2 genes.

1. Succinate-semialdehyde:NAD+ oxidoreductase, EC 1.2.1.24
   H2O + NAD + 4-Oxobutanoate => 2 H+ + NADH + Succinate  (cytosol)
   Genes: Rectum_out_p_ctg_gfa_seq_fa_len_linear_f_113582_114979
   KEGG R00713; MetaNetX MNXR104540

2. Succinate-semialdehyde:NADP+ oxidoreductase, EC 1.2.1.79
   H2O + NADP + 4-Oxobutanoate => 2 H+ + NADPH + Succinate  (cytosol)
   Genes: Rectum_out_p_ctg_gfa_seq_fa_len_linear_f_113582_114979
   KEGG R00714; MetaNetX MNXR104541

3. 4-hydroxybutanoate:NADP+ oxidoreductase, EC 1.2.1.16
   H+ + NADPH + 4-Oxobutanoate => NADP + 4-Hydroxybutanoate  (cytosol)
   Genes: Rectum_out_p_ctg_gfa_seq_fa_len_linear_f_113612_115018

4. 4-Hydroxybutanoate:NAD+ oxidoreductase, EC 1.2.1.16
   H+ + NADH + 4-Oxobutanoate <=> NAD + 4-Hydroxybutanoate  (cytosol)
   Genes: Rectum_out_p_ctg_gfa_seq_fa_len_linear_f_113612_115018

Genes: Rectum_out_p_ctg_gfa_seq_fa_len_linear_f_113582_114979, Rectum_out_p_ctg_gfa_seq_fa_len_linear_f_113612_115018